Reactions with no subsystem in Syntrophus aciditrophicus (strain SB) (part 4 of 5)
Subsystem of Path2Models BMID000000140241, a genome-scale metabolic model of Syntrophus aciditrophicus (strain SB). It holds 637 reactions and 452 genes.

395. MNXR64149_i, EC 6.2.1.-
   diphosphate(3-) + AMP + a straight chain 2,3,4-saturated fatty acyl CoA <-> CoA + ATP + a straight chain 2,3,4-saturated fatty acid  (intracellular)
   Genes: MetaCyc_GHXT_392_MONOMER or MetaCyc_GHXT_813_MONOMER

396. MNXR22689_i, EC 1.1.1.1
   H(+) + NADH(2-) + 3-indoleglycolaldehyde <-> NAD(+) + indole-3-glycol  (intracellular)
   Genes: MetaCyc_GHXT_43_MONOMER or MetaCyc_GHXT_378_MONOMER

397. RXN0-7024
   (-)-ureidoglycolate + NAD(+) <-> oxalurate + NADH(2-) + H(+)  (intracellular)
   Genes: MetaCyc_GHXT_1518_MONOMER

398. MNXR62675_i, EC 1.2.1.-
   H(+) + NADH(2-) + propanoyl-CoA <-> CoA + NAD(+) + propanal  (intracellular)

399. MNXR21032_i, EC 1.1.1.1
   H(+) + NADH(2-) + (5-hydroxyindol-3-yl)acetaldehyde <-> NAD(+) + 5-hydroxytryptophol  (intracellular)
   Genes: MetaCyc_GHXT_43_MONOMER or MetaCyc_GHXT_378_MONOMER

400. RXN66-480
   phytenate: C20H37O2 + ATP + CoA <-> phytenoyl-CoA: C41H68N7O17P3S + AMP + diphosphate(3-)  (intracellular)
   Genes: MetaCyc_GHXT_392_MONOMER or MetaCyc_GHXT_813_MONOMER or MetaCyc_GHXT_712_MONOMER or MetaCyc_GHXT_2687_MONOMER or MetaCyc_GHXT_2690_MONOMER

401. ATP:2,3-dihydroxybenzoate adenylyltransferase (MNXR1543_i), EC 2.7.7.58
   H(+) + ATP + 2,3-dihydroxybenzoate <-> diphosphate(3-) + 2,3-dihydroxybenzoyl 5'-adenylate(1-)  (intracellular)
   Genes: MetaCyc_GHXT_3091_MONOMER

402. MNXR21147_i
   AMP + 2,3-dihydroxybenzoate-VibB <-> 2,3-dihydroxybenzoyl 5'-adenylate(1-) + a VibB aryl-carrier protein  (intracellular)

403. MNXR21145_i
   2 H2O + dihydroxyphenyl-5-methyloxazoline-VibF + a VibB aryl-carrier protein <-> L-threonine zwitterion + 2,3-dihydroxybenzoate-VibB + a NRPS VibF  (intracellular)

404. MNXR21146_i
   bis(3-azaniumylpropyl)azanium + 2,3-dihydroxybenzoate-VibB <-> norspermidine-2,3-dihydroxybenzoate + H2O + a VibB aryl-carrier protein  (intracellular)

405. MNXR21148_i
   norspermidine-2,3-dihydroxybenzoate + dihydroxyphenyl-5-methyloxazoline-VibF <-> dihydroxyphenyl-5-methyloxazoline-norspermidine-2,3-dihydroxybenzoate + a NRPS VibF  (intracellular)

406. MNXR21149_i
   vibriobactin + a NRPS VibF <-> dihydroxyphenyl-5-methyloxazoline-norspermidine-2,3-dihydroxybenzoate + dihydroxyphenyl-5-methyloxazoline-VibF  (intracellular)

407. MNXR14612_i, EC 2.7.7.48, 2.7.7.6
   diphosphate(3-) + RNA <-> RNA + ribonucleoside triphosphate  (intracellular)
   Genes: MetaCyc_GHXT_281_MONOMER or MetaCyc_GHXT_303_MONOMER or MetaCyc_GHXT_304_MONOMER or MetaCyc_GHXT_338_MONOMER

408. MNXR17217_i, EC 2.7.7.56, 2.7.7.8
   RNA + ribonucleoside diphosphate <-> RNA + phosphate  (intracellular)
   Genes: MetaCyc_GHXT_2719_MONOMER or MetaCyc_GHXT_656_MONOMER or MetaCyc_GHXT_1644_MONOMER

409. 2'-Deoxyribonucleoside triphosphate:oxydized-thioredoxin 2'-oxidoreductase (MNXR7456_i), EC 1.17.4.2
   thioredoxin + ribonucleoside triphosphate <-> thioredoxin disulfide + H2O + 2'-deoxyribonucleoside triphosphate  (intracellular)
   Genes: MetaCyc_GHXT_1273_MONOMER or MetaCyc_GHXT_1906_MONOMER

410. Deoxynucleoside triphosphate:DNA deoxynucleotidyltransferase (MNXR59141_i), EC 2.7.7.31, 2.7.7.49, 2.7.7.7
   2'-deoxyribonucleoside triphosphate + DNA <-> diphosphate(3-) + DNA  (intracellular)
   Genes: MetaCyc_GHXT_756_MONOMER or MetaCyc_GHXT_1057_MONOMER or MetaCyc_GHXT_1137_MONOMER or MetaCyc_GHXT_1838_MONOMER or MetaCyc_GHXT_2774_MONOMER or MetaCyc_GHXT_2966_MONOMER or MetaCyc_GHXT_2_MONOMER or MetaCyc_GHXT_80_MONOMER or MetaCyc_GHXT_595_MONOMER or MetaCyc_GHXT_1653_MONOMER or MetaCyc_GHXT_1804_MONOMER or MetaCyc_GHXT_2704_MONOMER

411. MNXR61655_i, EC 3.1.26.4
   H2O + a RNA-DNA hybrid <-> DNA + a nucleoside monophosphate  (intracellular)
   Genes: MetaCyc_GHXT_2372_MONOMER or MetaCyc_GHXT_2769_MONOMER

412. MNXR36846_i, EC 3.1.11.2
   DNA <-> DNA + a nucleoside monophosphate  (intracellular)
   Genes: MetaCyc_GHXT_708_MONOMER

413. MNXR37948_i, EC 3.1.11.-
   DNA <-> a nucleoside monophosphate  (intracellular)
   Genes: MetaCyc_GHXT_1057_MONOMER or MetaCyc_GHXT_1137_MONOMER or MetaCyc_GHXT_2774_MONOMER

414. MNXR61637_i, EC 3.1.11.6
   H2O + single-stranded DNA <-> a single-stranded oligodeoxyribonucleotide + a nucleoside monophosphate  (intracellular)
   Genes: MetaCyc_GHXT_1827_MONOMER or MetaCyc_GHXT_1828_MONOMER

415. 5'-ribonucleotide phosphohydrolase (MNXR36394_i), EC 3.1.3.31, 3.1.3.5
   H2O + a nucleoside monophosphate <-> ribonucleoside + phosphate  (intracellular)
   Genes: MetaCyc_GHXT_593_MONOMER

416. MNXR38001_i, EC 3.1.13.5
   a tRNA precursor with a 5' extension and a short 3' extension <-> a tRNA precursor with a 5' extension + a nucleoside monophosphate  (intracellular)

417. MNXR37999_i, EC 2.7.7.56
   ribonucleoside diphosphate + a tRNA precursor with a 5' extension <-> a tRNA precursor with a 5' extension and a short 3' extension + phosphate  (intracellular)
   Genes: MetaCyc_GHXT_656_MONOMER or MetaCyc_GHXT_1644_MONOMER

418. MNXR24313_i, EC 3.1.26.12
   a polycistronic tRNA precursor <-> a tRNA precursor with a 5' extension and a short 3' extension + a polycistronic tRNA precursor  (intracellular)
   Genes: MetaCyc_GHXT_1776_MONOMER

419. MNXR37998_i, EC 3.1.13.1
   a tRNA precursor with a 5' extension and a long 3' trailer <-> a tRNA precursor with a 5' extension and a short 3' extension + a nucleoside monophosphate  (intracellular)
   Genes: MetaCyc_GHXT_2719_MONOMER

420. MNXR19665_i, EC 3.1.26.5
   a tRNA precursor with a 5' extension and a short 3' extension <-> a single-stranded RNA + a tRNA precursor with a short 3' extension  (intracellular)
   Genes: MetaCyc_GHXT_1170_MONOMER

421. MNXR19663_i, EC 3.1.26.3
   RNase III mRNA processing substrate <-> RNase III processing product mRNA + 2 a single-stranded RNA  (intracellular)
   Genes: MetaCyc_GHXT_2345_MONOMER or MetaCyc_GHXT_2630_MONOMER

422. MNXR19661_i, EC 3.1.26.12
   RNase E degradation substrate mRNA <-> a single-stranded RNA  (intracellular)
   Genes: MetaCyc_GHXT_1776_MONOMER

423. MNXR24321_i, EC 3.1.26.12
   RNase E mRNA processing substrate <-> RNase E processing product mRNA + a single-stranded RNA  (intracellular)
   Genes: MetaCyc_GHXT_1776_MONOMER

424. MNXR24322_i, EC 3.1.26.12
   5S rRNA + 2 a single-stranded RNA <-> 9S rRNA  (intracellular)
   Genes: MetaCyc_GHXT_1776_MONOMER

425. MNXR24323_i, EC 3.1.26.12
   RNase G degradation substrate mRNA <-> 2 a single-stranded RNA  (intracellular)
   Genes: MetaCyc_GHXT_1776_MONOMER

426. MNXR24308_i, EC 3.1.26.5
   a tRNA precursor with a 5' extension <-> a single-stranded RNA + an uncharged tRNA  (intracellular)
   Genes: MetaCyc_GHXT_1170_MONOMER

427. MNXR38000_i, EC 2.7.7.56
   ribonucleoside diphosphate + an uncharged tRNA <-> a tRNA precursor with a short 3' extension + phosphate  (intracellular)
   Genes: MetaCyc_GHXT_656_MONOMER or MetaCyc_GHXT_1644_MONOMER

428. MNXR38002_i, EC 3.1.13.5
   a tRNA precursor with a short 3' extension <-> an uncharged tRNA + a nucleoside monophosphate  (intracellular)

429. MNXR37944_i, EC 3.1.13.1
   a tRNA precursor with a 5' extension and a long 3' trailer <-> a tRNA precursor with a 5' extension + a nucleoside monophosphate  (intracellular)
   Genes: MetaCyc_GHXT_1159_MONOMER

430. MNXR24306_i, EC 3.1.26.12
   a polycistronic tRNA precursor <-> a polycistronic tRNA precursor + a tRNA precursor with a 5' extension and a long 3' trailer  (intracellular)
   Genes: MetaCyc_GHXT_1776_MONOMER

431. MNXR36856_i, EC 3.1.21.3
   ATP + DNA <-> ADP + a double stranded DNA with 5'-terminal phosphate + phosphate  (intracellular)
   Genes: MetaCyc_GHXT_2087_MONOMER

432. MNXR61646_i, EC 3.1.21.4, 3.1.21.5
   H2O + DNA <-> a double stranded DNA with 5'-terminal phosphate  (intracellular)
   Genes: MetaCyc_GHXT_1680_MONOMER

433. MNXR36914_i, EC 3.2.2.23
   DNA + 2,6-diamino-5-formamido-4-hydroxypyrimidine <-> a DNA containing ring-opened 7-methylguanine + H2O  (intracellular)
   Genes: MetaCyc_GHXT_3150_MONOMER

434. MNXR63935_i, EC 2.5.1.75
   Dimethylallyl diphosphate + polynucleotide <-> diphosphate(3-) + a tRNA containing N6-dimethylallyladenosine  (intracellular)
   Genes: MetaCyc_GHXT_1555_MONOMER or MetaCyc_GHXT_1991_MONOMER

435. MNXR20176_i, EC 6.3.4.15
   a biotinylated [BCCP monomer] + diphosphate(3-) + AMP <-> a [biotin-carboxyl-carrier protein monomer] + ATP + biotin  (intracellular)
   Genes: MetaCyc_GHXT_3142_MONOMER or MetaCyc_GHXT_1987_MONOMER

436. MNXR64146_i, EC 6.2.1.-
   diphosphate(3-) + AMP + a (R)-2-hydroxy straight chain 2,3,4-saturated fatty acyl CoA <-> CoA + ATP + a (R)-2-hydroxy straight chain 2,3,4-saturated fatty acid  (intracellular)

437. MNXR24844_i, EC 2.7.7.72
   ATP + a tRNA precursor + 2 CTP(3-) <-> 3 diphosphate(3-) + a tRNA containing a 3' CCA end  (intracellular)
   Genes: MetaCyc_GHXT_656_MONOMER

438. RXN66-483
   a 2-methyl branched 2,3,4-saturated fatty acid: + CoA + ATP <-> a 2-methyl branched 2,3,4-saturated fatty acyl-CoA: + diphosphate(3-) + AMP  (intracellular)
   Genes: MetaCyc_GHXT_392_MONOMER or MetaCyc_GHXT_813_MONOMER or MetaCyc_GHXT_712_MONOMER or MetaCyc_GHXT_2687_MONOMER or MetaCyc_GHXT_2690_MONOMER

439. diphosphate phosphohydrolase (MNXR4373_i), EC 3.6.1.1
   H(+) + 2 phosphate <-> diphosphate(3-) + H2O  (intracellular)
   Genes: MetaCyc_GHXT_1933_MONOMER or MetaCyc_GHXT_1935_MONOMER

440. MNXR2015_i, EC 6.2.1.3
   diphosphate(3-) + AMP + linoleoyl-CoA(4-) <-> CoA + linoleate + ATP  (intracellular)
   Genes: MetaCyc_GHXT_392_MONOMER or MetaCyc_GHXT_813_MONOMER or MetaCyc_GHXT_712_MONOMER or MetaCyc_GHXT_2687_MONOMER or MetaCyc_GHXT_2690_MONOMER

441. MNXR64141_i, EC 6.2.1.-
   diphosphate(3-) + AMP + a 3-methyl-branched 2,3,4-saturated fatty acyl-CoA <-> CoA + ATP + a 3-methyl-branched 2,3,4-saturated fatty acid  (intracellular)
   Genes: MetaCyc_GHXT_392_MONOMER or MetaCyc_GHXT_813_MONOMER or MetaCyc_GHXT_712_MONOMER or MetaCyc_GHXT_2687_MONOMER or MetaCyc_GHXT_2690_MONOMER

442. MNXR22988_i, EC 6.2.1.3
   diphosphate(3-) + AMP + acyl-CoA <-> CoA + ATP + oleate  (intracellular)
   Genes: MetaCyc_GHXT_392_MONOMER or MetaCyc_GHXT_813_MONOMER or MetaCyc_GHXT_712_MONOMER or MetaCyc_GHXT_2687_MONOMER or MetaCyc_GHXT_2690_MONOMER

443. MNXR62631_i, EC 3.1.1.3
   H2O + a dietary all-trans-retinyl ester <-> oleate + all-trans-retinol  (intracellular)
   Genes: MetaCyc_GHXT_2137_MONOMER

444. MNXR2010_i, EC 6.2.1.3
   diphosphate(3-) + AMP + oleoyl-CoA(4-) <-> CoA + ATP + oleate  (intracellular)
   Genes: MetaCyc_GHXT_392_MONOMER or MetaCyc_GHXT_813_MONOMER or MetaCyc_GHXT_712_MONOMER or MetaCyc_GHXT_2687_MONOMER or MetaCyc_GHXT_2690_MONOMER

445. MNXR22341_i, EC 6.2.1.3
   diphosphate(3-) + AMP + 3-[(3aS,4S,7aS)-7a-methyl-1,5-dioxo-octahydro-1H-inden-4-yl]propanoyl-CoA <-> CoA + ATP + 9,17-dioxo-1,2,3,4,10,19-hexanorandrostan-5-oate  (intracellular)
   Genes: MetaCyc_GHXT_392_MONOMER or MetaCyc_GHXT_813_MONOMER or MetaCyc_GHXT_712_MONOMER or MetaCyc_GHXT_2687_MONOMER or MetaCyc_GHXT_2690_MONOMER

446. MNXR55347_i, EC 6.2.1.3
   diphosphate(3-) + AMP + α-linolenoyl-CoA <-> CoA + ATP + alpha-linolenate  (intracellular)
   Genes: MetaCyc_GHXT_392_MONOMER or MetaCyc_GHXT_813_MONOMER or MetaCyc_GHXT_712_MONOMER or MetaCyc_GHXT_2687_MONOMER or MetaCyc_GHXT_2690_MONOMER

447. MNXR62670_i, EC 6.2.1.3
   2 H(+) + 3-oxocholest-4-en-26-oate + CoA + ATP <-> diphosphate(3-) + AMP + 3-oxocholest-4-en-26-oyl-CoA  (intracellular)
   Genes: MetaCyc_GHXT_392_MONOMER or MetaCyc_GHXT_813_MONOMER or MetaCyc_GHXT_712_MONOMER or MetaCyc_GHXT_2687_MONOMER or MetaCyc_GHXT_2690_MONOMER

448. MNXR62726_i, EC 6.2.1.3
   diphosphate(3-) + AMP + eicosapentaenoyl-CoA <-> CoA + all-cis-5,8,11,14,17-icosapentaenoate + ATP  (intracellular)
   Genes: MetaCyc_GHXT_392_MONOMER or MetaCyc_GHXT_813_MONOMER or MetaCyc_GHXT_712_MONOMER or MetaCyc_GHXT_2687_MONOMER or MetaCyc_GHXT_2690_MONOMER

449. MNXR1994_i, EC 6.2.1.3
   caprate + CoA + ATP <-> diphosphate(3-) + AMP + decanoyl-CoA  (intracellular)
   Genes: MetaCyc_GHXT_392_MONOMER or MetaCyc_GHXT_813_MONOMER

450. MNXR63860_i, EC 2.7.7.77
   H(+) + MoO2-molybdopterin cofactor + GTP <-> diphosphate(3-) + Mo(VI)-molybdopterin guanine dinucleotide  (intracellular)
   Genes: MetaCyc_GHXT_2069_MONOMER or MetaCyc_GHXT_2771_MONOMER

451. MNXR2041_i, EC 6.2.1.2, 6.2.1.3
   diphosphate(3-) + AMP + octanoyl-CoA(4-) <-> CoA + ATP + octanoate  (intracellular)
   Genes: MetaCyc_GHXT_392_MONOMER or MetaCyc_GHXT_813_MONOMER

452. RXN66-484
   pristanate + CoA + ATP <-> pristanoyl-CoA + diphosphate(3-) + AMP  (intracellular)
   Genes: MetaCyc_GHXT_392_MONOMER or MetaCyc_GHXT_813_MONOMER

453. MNXR55353_i, EC 6.2.1.3
   diphosphate(3-) + (Z)-15-tetracosenoyl-CoA + AMP <-> CoA + ATP + nervonate  (intracellular)
   Genes: MetaCyc_GHXT_392_MONOMER or MetaCyc_GHXT_813_MONOMER or MetaCyc_GHXT_712_MONOMER or MetaCyc_GHXT_2687_MONOMER or MetaCyc_GHXT_2690_MONOMER

454. MNXR63945_i, EC 3.1.7.2
   H(+) + diphosphate(3-) + GTP <-> H(+) + guanosine 3'-diphosphate 5'-triphosphate + H2O  (intracellular)
   Genes: MetaCyc_GHXT_1642_MONOMER

455. MNXR55232_i
   2-Amino-4-hydroxy-6-hydroxymethyl-7,8-dihydropteridine diphosphate + 4-(β-D-ribofuranosyl)aminobenzene-5'-phosphate <-> 2 H(+) + diphosphate(3-) + 7,8-H2pterin-6-yl-methyl-4-(β-D-ribofuranosyl)aminobenzene 5'-phosphate  (intracellular)
   Genes: MetaCyc_GHXT_218_MONOMER

456. MNXR63932_i, EC 2.7.7.41
   H(+) + a 1,2-diacylglycerol-3-phosphate + CTP(3-) <-> diphosphate(3-) + a CDP-2,3,4-saturated-diacylglycerol  (intracellular)
   Genes: MetaCyc_GHXT_1629_MONOMER

457. MNXR20777_i, EC 6.5.1.4
   diphosphate(3-) + Cyclic-Phosphate-Terminated-RNAs + AMP <-> 3-Prime-Phosphate-Terminated-RNAs + ATP  (intracellular)
   Genes: MetaCyc_GHXT_2623_MONOMER

458. MNXR20784_i, EC 6.3.4.5
   H(+) + canavaninosuccinate + diphosphate(3-) + AMP <-> O-ureidohomoserine + ATP + L-aspartate(1-)  (intracellular)
   Genes: MetaCyc_GHXT_1410_MONOMER or MetaCyc_GHXT_1462_MONOMER

459. MNXR62071_i, EC 2.7.7.19
   ATP + messenger RNA <-> diphosphate(3-) + messenger RNA  (intracellular)
   Genes: MetaCyc_GHXT_1298_MONOMER

460. MNXR63196_i, EC 6.3.4.19
   2 H(+) + diphosphate(3-) + AMP + a [tRNAIle2]-2-lysidine34 <-> a [tRNAIle2]-cytidine34 + ATP + L-lysinium(1+)  (intracellular)
   Genes: MetaCyc_GHXT_1561_MONOMER

461. L-Lysine:2-oxoglutarate 6-aminotransferase (MNXR33709_i), EC 2.6.1.36
   2-oxoglutarate + L-lysinium(1+) <-> allysine zwitterion + L-glutamate  (intracellular)
   Genes: MetaCyc_GHXT_2497_MONOMER

462. MNXR63596_i, EC 1.8.4.11
   thioredoxin + a protein-L-methionine-(S)-S-oxide <-> thioredoxin disulfide + H2O + L-methionine zwitterion  (intracellular)
   Genes: MetaCyc_GHXT_261_MONOMER

463. MNXR61744_i, EC 3.4.11.18
   H2O + a protein with N-terminal methionine <-> L-methionine zwitterion + a peptide  (intracellular)
   Genes: MetaCyc_GHXT_333_MONOMER

464. MNXR61474_i, EC 1.8.4.12
   thioredoxin + a protein-L-methionine-(R)-S-oxide <-> thioredoxin disulfide + H2O + L-methionine zwitterion  (intracellular)
   Genes: MetaCyc_GHXT_261_MONOMER

465. 2'-Deoxyribonucleoside diphosphate:oxidized-thioredoxin 2'-oxidoreductase (MNXR7457_i), EC 1.17.4.1
   thioredoxin + ribonucleoside diphosphate <-> thioredoxin disulfide + H2O + 2'-deoxyribonucleoside diphosphate  (intracellular)
   Genes: MetaCyc_GHXT_2491_MONOMER or MetaCyc_GHXT_2509_MONOMER

466. MNXR61742_i, EC 3.4.11.15, 3.4.11.20, 3.4.11.21, 3.4.11.3, 3.4.11.6, 3.4.18.1, 3.4.21.-, 3.4.21.1, 3.4.21.10, 3.4.21.100, 3.4.21.102, 3.4.21.103, 3.4.21.106, 3.4.21.107, 3.4.21.108, 3.4.21.109, 3.4.21.112, 3.4.21.117, 3.4.21.118, 3.4.21.12, 3.4.21.19, 3.4.21.2, 3.4.21.20, 3.4.21.25, 3.4.21.26, 3.4.21.3, 3.4.21.34, 3.4.21.35, 3.4.21.36, 3.4.21.37, 3.4.21.39, 3.4.21.4, 3.4.21.48, 3.4.21.49, 3.4.21.50, 3.4.21.53, 3.4.21.57, 3.4.21.59, 3.4.21.61, 3.4.21.62, 3.4.21.63, 3.4.21.64, 3.4.21.65, 3.4.21.66, 3.4.21.67, 3.4.21.70, 3.4.21.71, 3.4.21.76, 3.4.21.78, 3.4.21.79, 3.4.21.80, 3.4.21.81, 3.4.21.82, 3.4.21.90, 3.4.21.91, 3.4.21.92, 3.4.21.93, 3.4.21.94, 3.4.21.96, 3.4.21.97, 3.4.21.99, 3.4.22.1, 3.4.22.10, 3.4.22.15, 3.4.22.16, 3.4.22.2, 3.4.22.25, 3.4.22.27, 3.4.22.3, 3.4.22.30, 3.4.22.31, 3.4.22.32, 3.4.22.33, 3.4.22.34, 3.4.22.35, 3.4.22.37, 3.4.22.38, 3.4.22.39, 3.4.22.41, 3.4.22.42, 3.4.22.43, 3.4.22.44, 3.4.22.46, 3.4.22.47, 3.4.22.48, 3.4.22.50, 3.4.22.51, 3.4.22.52, 3.4.22.6, 3.4.22.67, 3.4.22.7, 3.4.22.8, 3.4.23.1, 3.4.23.12, 3.4.23.16, 3.4.23.18, 3.4.23.19, 3.4.23.2, 3.4.23.20, 3.4.23.21, 3.4.23.22, 3.4.23.23, 3.4.23.24, 3.4.23.25, 3.4.23.26, 3.4.23.28, 3.4.23.29, 3.4.23.3, 3.4.23.30, 3.4.23.31, 3.4.23.32, 3.4.23.34, 3.4.23.40, 3.4.23.41, 3.4.23.42, 3.4.23.44, 3.4.23.47, 3.4.23.49, 3.4.23.5, 3.4.24.1, 3.4.24.11, 3.4.24.12, 3.4.24.15, 3.4.24.17, 3.4.24.18, 3.4.24.20, 3.4.24.21, 3.4.24.22, 3.4.24.23, 3.4.24.24, 3.4.24.25, 3.4.24.26, 3.4.24.27, 3.4.24.28, 3.4.24.29, 3.4.24.30, 3.4.24.31, 3.4.24.33, 3.4.24.34, 3.4.24.35, 3.4.24.36, 3.4.24.37, 3.4.24.38, 3.4.24.39, 3.4.24.40, 3.4.24.41, 3.4.24.42, 3.4.24.43, 3.4.24.44, 3.4.24.45, 3.4.24.46, 3.4.24.47, 3.4.24.48, 3.4.24.49, 3.4.24.50, 3.4.24.51, 3.4.24.52, 3.4.24.53, 3.4.24.54, 3.4.24.6, 3.4.24.60, 3.4.24.61, 3.4.24.62, 3.4.24.63, 3.4.24.65, 3.4.24.66, 3.4.24.67, 3.4.24.69, 3.4.24.72, 3.4.24.73, 3.4.24.74, 3.4.24.78, 3.4.24.81, 3.4.24.83, 3.4.24.85, 3.4.25.1, 5.3.4.1
   protein polypeptide chain <-> a peptide  (intracellular)
   Genes: MetaCyc_GHXT_375_MONOMER or MetaCyc_GHXT_381_MONOMER or MetaCyc_GHXT_922_MONOMER or MetaCyc_GHXT_1574_MONOMER or MetaCyc_GHXT_2359_MONOMER or MetaCyc_GHXT_904_MONOMER or MetaCyc_GHXT_1792_MONOMER or MetaCyc_GHXT_1926_MONOMER or MetaCyc_GHXT_2766_MONOMER or MetaCyc_GHXT_3027_MONOMER or MetaCyc_GHXT_1791_MONOMER or MetaCyc_GHXT_1572_MONOMER or MetaCyc_GHXT_1874_MONOMER or MetaCyc_GHXT_1457_MONOMER or MetaCyc_GHXT_1712_MONOMER

467. MNXR63863_i, EC 3.4.21.-
   a peptide <-> a cleaved lipoprotein signal peptide + H2O  (intracellular)
   Genes: MetaCyc_GHXT_1279_MONOMER

468. MNXR61799_i, EC 3.4.23.36
   a prolipoprotein + H2O <-> a cleaved lipoprotein signal peptide + lipoprotein  (intracellular)
   Genes: MetaCyc_GHXT_1532_MONOMER

469. MNXR61786_i, EC 3.4.21.89
   H2O + a peptide with a leader sequence <-> a leader sequence + a peptide  (intracellular)
   Genes: MetaCyc_GHXT_1279_MONOMER or MetaCyc_GHXT_2256_MONOMER

470. MNXR61739_i, EC 3.4.11.1, 3.4.11.14, 3.4.11.16, 3.4.11.9, 3.4.16.5, 3.4.17.1, 3.4.17.18, 3.4.17.19
   H2O + a peptide <-> an L-amino acid + a peptide  (intracellular)
   Genes: MetaCyc_GHXT_804_MONOMER or MetaCyc_GHXT_3077_MONOMER or MetaCyc_GHXT_770_MONOMER or MetaCyc_GHXT_1479_MONOMER

471. MNXR61741_i, EC 3.4.11.-, 3.4.11.13, 3.4.11.22, 3.4.11.23
   H2O + protein polypeptide chain <-> an L-amino acid + a peptide  (intracellular)
   Genes: MetaCyc_GHXT_770_MONOMER

472. MNXR36926_i, EC 3.4.13.9
   L-proline + an L-amino acid <-> a dipeptide with proline at carboxy terminal + H2O  (intracellular)
   Genes: MetaCyc_GHXT_2708_MONOMER

473. MNXR61807_i, EC 3.4.24.-, 3.4.24.55, 3.4.24.76, 3.4.24.77
   H2O + protein polypeptide chain <-> a peptide  (intracellular)
   Genes: MetaCyc_GHXT_904_MONOMER

474. MNXR61783_i, EC 3.4.21.83, 3.4.24.16, 3.4.24.70
   oligopeptide <-> a peptide  (intracellular)
   Genes: MetaCyc_GHXT_904_MONOMER

475. MNXR61806_i, EC 3.4.24.32, 3.5.1.28
   H2O + peptidoglycan <-> N-acetylmuramate + a peptide  (intracellular)
   Genes: MetaCyc_GHXT_1112_MONOMER or MetaCyc_GHXT_1643_MONOMER

476. MNXR61809_i, EC 3.4.24.57
   H2O + a O-sialoglycoprotein <-> a peptide  (intracellular)
   Genes: MetaCyc_GHXT_1262_MONOMER

477. MNXR22911_i, EC 4.2.1.119
   H2O + a trans-2-enoyl-CoA <-> a (3R)-3-hydroxyacyl-CoA  (intracellular)
   Genes: MetaCyc_GHXT_1961_MONOMER or MetaCyc_GHXT_3075_MONOMER or MetaCyc_GHXT_3076_MONOMER

478. MNXR22956_i, EC 4.2.1.17
   a cis-2-enoyl-CoA + H2O <-> a (3R)-3-hydroxyacyl-CoA  (intracellular)
   Genes: MetaCyc_GHXT_1961_MONOMER or MetaCyc_GHXT_3075_MONOMER or MetaCyc_GHXT_3076_MONOMER

479. MNXR20332_i, EC 5.3.3.8
   a cis-3-enoyl-CoA <-> a trans-2-enoyl-CoA  (intracellular)
   Genes: MetaCyc_GHXT_1960_MONOMER

480. MNXR61623_i, EC 2.8.3.9
   acetoacetate + butanoyl-CoA <-> butyrate + acetoacetyl-CoA  (intracellular)
   Genes: MetaCyc_GHXT_453_MONOMER

481. MNXR10776_i, EC 3.1.1.13, 3.1.1.2, 3.1.1.3
   H(+) + butyrate + 1,2-dibutyrin <-> tributyrin + H2O  (intracellular)
   Genes: MetaCyc_GHXT_2137_MONOMER

482. MNXR62231_i
   2-Hydroxymuconate semialdehyde + CO(2) <-> H(+) + H(+) + 2-hydroxy-5-carboxymuconate-6-semialdehyde  (intracellular)

483. MNXR21085_i
   H(+) + 2-hydroxy-5-carboxymuconate-6-semialdehyde <-> 3,4-dihydroxybenzoate + dioxygen  (intracellular)

484. MNXR22261_i, EC 1.4.3.19
   H(+) + 2-iminoacetate + hydrogen peroxide <-> glycine + dioxygen  (intracellular)

485. (S)-2-Hydroxy-acid:oxygen 2-oxidoreductase (MNXR14788_i), EC 1.1.3.15
   hydrogen peroxide + a 2-oxocarboxylate <-> a (2S)-2-hydroxycarboxylate + dioxygen  (intracellular)
   Genes: MetaCyc_GHXT_2599_MONOMER or MetaCyc_GHXT_3005_MONOMER

486. superoxide:superoxide oxidoreductase (MNXR4893_i), EC 1.15.1.1
   2 H(+) + 2 superoxide <-> hydrogen peroxide + dioxygen  (intracellular)
   Genes: MetaCyc_GHXT_1283_MONOMER

487. MNXR62024_i, EC 1.3.8.-
   H(+) + isobutyryl-CoA + FAD <-> H(+) + FADH2 + methylacrylyl-CoA  (intracellular)

488. MNXR62029_i, EC 4.2.1.17
   H2O + methylacrylyl-CoA <-> 3-hydroxy-2-methylpropanoyl-CoA(4-)  (intracellular)
   Genes: MetaCyc_GHXT_1961_MONOMER or MetaCyc_GHXT_3075_MONOMER or MetaCyc_GHXT_3076_MONOMER

489. 3-Hydroxy-2-methylpropanoyl-CoA hydrolase (MNXR5724_i), EC 3.1.2.4
   H(+) + CoA + 3-hydroxy-2-isobutyrate <-> 3-hydroxy-2-methylpropanoyl-CoA(4-) + H2O  (intracellular)
   Genes: MetaCyc_GHXT_1961_MONOMER

490. MNXR61879_i, EC 2.3.1.109
   H(+) + CoA + N(2)-(3-carboxylatopropionyl)-L-arginine(1-) <-> L-argininium(1+) + succinyl-CoA  (intracellular)

491. MNXR20356_i, EC 1.18.1.2
   H(+) + an oxidized flavodoxin + NADPH <-> a reduced flavodoxin + NADP(+)  (intracellular)
   Genes: MetaCyc_GHXT_2419_MONOMER

492. MNXR24220_i, EC 1.7.2.2
   7 H(+) + nitrite + 6 a reduced cytochrome c552 <-> 6 an oxidized cytochrome c552 + NH4(+) + 2 H2O  (intracellular)
   Genes: MetaCyc_GHXT_2878_MONOMER

493. MNXR61471_i, EC 1.7.2.2
   7 H(+) + nitrite + 6 a reduced c-type cytochrome <-> NH4(+) + 2 H2O + 6 ferricytochrome c  (intracellular)
   Genes: MetaCyc_GHXT_2878_MONOMER

494. MNXR61999_i, EC 1.1.2.3
   (S)-lactate + 2 ferricytochrome c <-> 2 a reduced c-type cytochrome + pyruvate  (intracellular)
   Genes: MetaCyc_GHXT_1518_MONOMER

495. MNXR22557_i
   pyruvate + hydroxylamine <-> H2O + pyruvate oxime  (intracellular)

496. MNXR61613_i, EC 2.7.3.9
   pyruvate + 3'-phospho-L-histidine <-> a [protein]-L-histidine + phosphoenolpyruvate  (intracellular)
   Genes: MetaCyc_GHXT_678_MONOMER

497. MNXR19579_i, EC 2.7.13.3
   H(+) + a protein N-phospho-L-histidine + ADP <-> ATP + a [protein]-L-histidine  (intracellular)
   Genes: MetaCyc_GHXT_3125_MONOMER

498. MNXR62005_i, EC 2.7.1.69
   3'-phospho-L-histidine + alpha-lactose <-> lactose 6-phosphate + a [protein]-L-histidine  (intracellular)
   Genes: MetaCyc_GHXT_1244_MONOMER

499. MNXR61950_i, EC 2.7.1.69
   H2O + a [protein]-L-histidine + D-fructofuranose 1-phosphate(2-) <-> keto-D-fructose + 3'-phospho-L-histidine  (intracellular)
   Genes: MetaCyc_GHXT_1244_MONOMER

500. MNXR61610_i, EC 2.7.1.69
   sucrose + 3'-phospho-L-histidine <-> a [protein]-L-histidine + sugar phosphate  (intracellular)
   Genes: MetaCyc_GHXT_1244_MONOMER

501. MNXR49244_i, EC 1.1.5.-
   pyruvate + an electron-transfer-related quinol <-> an electron-transfer-related quinone + (R)-lactate  (intracellular)

502. MNXR49865_i, EC 1.1.5.3
   glycerone phosphate + an electron-transfer-related quinol <-> an electron-transfer-related quinone + sn-glycerol 3-phosphate(2-)  (intracellular)
   Genes: MetaCyc_GHXT_733_MONOMER

503. MNXR55516_i, EC 1.1.5.3, 1.1.99.5
   Ubiquinone-8 + sn-glycerol 3-phosphate(2-) <-> ubiquinol-8 + glycerone phosphate  (intracellular)
   Genes: MetaCyc_GHXT_733_MONOMER

504. MNXR63856_i
   sn-glycerol 1-phosphate(2-) + a diacylglycerol prolipoprotein <-> a prolipoprotein + sn-glycerol 3-phosphate(2-)  (intracellular)
   Genes: MetaCyc_GHXT_248_MONOMER

505. MNXR61995_i, EC 2.3.1.16
   CoA + 3-oxo-fatty acyl-CoA(4-) <-> acetyl-CoA(4-) + a 2,3,4-saturated fatty acyl CoA  (intracellular)
   Genes: MetaCyc_GHXT_2688_MONOMER

506. MNXR20687_i
   acetoacetate + L-3-aminobutanoyl-CoA(3-) <-> acetyl-CoA(4-) + (5S)-5-amino-3-oxohexanoic acid zwitterion  (intracellular)

507. MNXR22346_i, EC 3.1.2.-
   H2O + 3-[(3aS,4S,5R,7aS)-5-hydroxy-7a-methyl-1-oxo-octahydro-1H-inden-4-yl]-3-oxopropanoyl-CoA <-> H(+) + 3-[(3aS,4S,5R,7aS)-5-hydroxy-7a-methyl-1-oxo-octahydro-1H-indene-4-carboxylate + acetyl-CoA(4-)  (intracellular)

508. glycinamide ribonucleotide transformylase (MNXR2552_i), EC 2.1.2.-
   H(+) + N(2)-formyl-N(1)-(5-phospho-D-ribosyl)glycinamide(2-) + ADP + phosphate <-> ATP + formate + N(1)-(5-phospho-D-ribosyl)glycinamide(1-)  (intracellular)

509. Formyl-L-methionyl peptide amidohydrolase (MNXR7342_i), EC 3.5.1.88
   H2O + formyl-L-methionyl peptide <-> H(+) + formate + methionyl peptide  (intracellular)
   Genes: MetaCyc_GHXT_2740_MONOMER

510. GTP 7,8-8,9-dihydrolase (MNXR2834_i), EC 3.5.4.16
   H2O + GTP <-> H(+) + formate + 7,8-dihydroneopterin 3'-triphosphate(4-)  (intracellular)
   Genes: MetaCyc_GHXT_1553_MONOMER

511. MNXR62085_i, EC 2.4.2.29
   H(+) + queuine + a guanine34 in tRNA <-> guanine + queuosine at position 34 of a tRNA  (intracellular)
   Genes: MetaCyc_GHXT_2251_MONOMER

512. MNXR49556_i
   an epoxyqueuosine34 in tRNA <-> queuosine at position 34 of a tRNA  (intracellular)

513. MNXR24137_i, EC 3.2.2.27
   uracil + an AP(apurinic or apyrimidinic) site created by glycosylic bond cleavage <-> a DNA with uracil  (intracellular)
   Genes: MetaCyc_GHXT_1590_MONOMER

514. MNXR5195_i, EC 5.1.3.7
   UDP-N-acetyl-alpha-D-glucosamine(2-) <-> UDP-N-acetyl-D-galactosamine  (intracellular)
   Genes: MetaCyc_GHXT_426_MONOMER